One subsystem of all_models_refined (auz107/DS_Lab), a genome-scale metabolic model of Cereibacter sphaeroides: 20 reactions.

1. aminodeoxychorismate synthase
   L-Glutamine + Chorismate ⇌ L-Glutamate + 4-Amino-4-deoxychorismate

2. RXN0331
   ATP + L-Glutamate + 10-Formyltetrahydrofolate ⇌ ADP + Orthophosphate + H + 10-FormyltetrahydrofolylL-glutamate

3. folylpolyglutamate synthetase
   ATP + L-Glutamate + Dihydropteroate ⇌ ADP + Orthophosphate + H + Dihydrofolate

4. dihydrofolate reductase
   NADP + Tetrahydrofolate ⇌ NADPH + H + Dihydrofolate

5. dihydrofolate reductase
   NADP + Dihydrofolate ⇌ NADPH + H + Folate

6. dihydrofolate reductase
   2 NADPH + 2 H + Folate → 2 NADP + Tetrahydrofolate

7. formate--tetrahydrofolate ligase
   ATP + Formate + Tetrahydrofolate → ADP + Orthophosphate + 10-Formyltetrahydrofolate

8. formyltetrahydrofolate deformylase
   H2O + 10-Formyltetrahydrofolate ⇌ Formate + H + Tetrahydrofolate

9. putative GTP cyclohydrolase
   H2O + Formamidopyrimidinenucleosidetriphosphate ⇌ Formate + H + 2,5-Diaminopyrimidinenucleosidetriphosphate

10. putative GTP cyclohydrolase
   2,5-Diaminopyrimidinenucleosidetriphosphate ⇌ 2,5-Diamino-6-(5'-triphosphoryl-3',4'-trihydroxy-2'-oxopentyl)-

11. putative GTP cyclohydrolase
   H2O + 2-Amino-4-hydroxy-6-(erythro-1,2,3-trihydroxypropyl)dihydropteridine ⇌ 2,5-Diamino-6-(5'-triphosphoryl-3',4'-trihydroxy-2'-oxopentyl)-

12. folylpolyglutamate synthetase
   ATP + L-Glutamate + Tetrahydrofolate ⇌ ADP + Orthophosphate + H + Tetrahydrofolyl-[Glu](2)

13. bifunctional 5,10-methylene-tetrahydrofolate dehydrogenase/5,10-methylene-tetrahydrofolate cyclohydrolase
   H2O + 5,10-Methenyltetrahydrofolate ⇌ H + 10-Formyltetrahydrofolate

14. hypothetical protein
   4-Amino-4-deoxychorismate → Pyruvate + H + 4-Aminobenzoate

15. dihydropteroate synthase
   4-Aminobenzoate + 2-Amino-4-hydroxy-6-hydroxymethyl-7,8-dihydropteridine ⇌ H2O + Dihydropteroate

16. dihydropteroate synthase
   4-Aminobenzoate + 2-Amino-7,8-dihydro-4-hydroxy-6-(diphosphooxymethyl)pteridine → Diphosphate + H + Dihydropteroate

17. putative GTP cyclohydrolase
   H2O + GTP + H ⇌ Formamidopyrimidinenucleosidetriphosphate

18. RXN1342
   3 H2O + 2-Amino-4-hydroxy-6-(erythro-1,2,3-trihydroxypropyl)dihydropteridine → 3 Orthophosphate + 3 H + 2-Amino-4-hydroxy-6-(D-erythro-1,2,3-trihydroxypropyl)-7,8-

19. dihydroneopterin aldolase
   2-Amino-4-hydroxy-6-(D-erythro-1,2,3-trihydroxypropyl)-7,8- ⇌ Glycolaldehyde + 2-Amino-4-hydroxy-6-hydroxymethyl-7,8-dihydropteridine

20. 2-amino-4-hydroxy-6-hydroxymethyldihydropteridine pyrophosphokinase
   ATP + 2-Amino-4-hydroxy-6-hydroxymethyl-7,8-dihydropteridine ⇌ AMP + 2-Amino-7,8-dihydro-4-hydroxy-6-(diphosphooxymethyl)pteridine

Subsystem: Folate biosynthesis